One subsystem of Mergem of  translated to metanetx (mergem v1.1.0) (natJimenez/eukaryo_methods), a genome-scale metabolic model of an organism or community that the file does not name: 5 reactions and 37 genes.

reaction | equation | compartment | EC | gene rule | PMID
enolase | 2-phospho-D-glycerate ⇌ phosphoenolpyruvate + H2O | cytosol | - | gp_EGW__ZERO____SEVEN____NINE____NINE____SIX______FOUR____SIX______ONE__ or gp_EGV__NINE____SIX____SEVEN____ONE____ZERO______FOUR____SIX______ONE__ or gp_EGV__NINE____THREE____ZERO____TWO____THREE______FOUR____SIX______ONE__ or gp_EGV__NINE____TWO____NINE____SIX____NINE______FOUR____SIX______ONE__ or gp_EGW__ONE____THREE____SIX____THREE____FOUR______FOUR____SIX______ONE__ or gp_EGV__NINE____EIGHT____ONE____FIVE____FOUR______FOUR____SIX______ONE__ or gp_EGW__ZERO____ONE____EIGHT____SEVEN____THREE______FOUR____SIX______ONE__ or gp_EGV__NINE____NINE____FIVE____FIVE____ONE______FOUR____SIX______ONE__ or gp_EGW__ZERO____ONE____SEVEN____ONE____ZERO______FOUR____SIX______ONE__ or gp_EGW__ONE____FIVE____ZERO____SIX____FIVE______FOUR____SIX______ONE__ or gp_EGW__ZERO____FIVE____ZERO____FIVE____SIX______FOUR____SIX______ONE__ or gp_EGV__NINE____THREE____NINE____FOUR____THREE______FOUR____SIX______ONE__ or gp_EGV__NINE____TWO____ZERO____TWO____THREE______FOUR____SIX______ONE__ or gp_EGV__NINE____NINE____FIVE____FIVE____ZERO______FOUR____SIX______ONE__ or gp_EGV__NINE____SIX____FOUR____FOUR____NINE______FOUR____SIX______ONE__ or gp_EGV__NINE____EIGHT____FIVE____FOUR____EIGHT______FOUR____SIX______ONE__ or gp_EGW__ONE____THREE____SIX____THREE____TWO______FOUR____SIX______ONE__ or gp_EGW__ONE____THREE____SIX____THREE____THREE______FOUR____SIX______ONE__ | -
pyruvate kinase | H+ + phosphoenolpyruvate + ADP → pyruvate + ATP | cytosol | - | gp_EGW__ZERO____FOUR____SEVEN____THREE____TWO______FOUR____SIX______ONE__ or gp_EGW__ZERO____FOUR____FIVE____TWO____FIVE______FOUR____SIX______ONE__ or gp_EGV__NINE____ONE____NINE____THREE____EIGHT______FOUR____SIX______ONE__ or gp_EGW__ZERO____NINE____EIGHT____ONE____FOUR______FOUR____SIX______ONE__ or gp_EGV__NINE____FOUR____SIX____NINE____EIGHT______FOUR____SIX______ONE__ or gp_EGV__NINE____EIGHT____ZERO____SEVEN____SEVEN______FOUR____SIX______ONE__ or gp_EGW__ONE____FIVE____ONE____TWO____FIVE______FOUR____SIX______ONE__ | -
pyruvate dehydrogenase (NAD+) | pyruvate + NAD+ + CoA → acetyl-CoA + CO2 + NADH | cytosol | - | gp_EGW__ZERO____ONE____NINE____SEVEN____FOUR______FOUR____SIX______ONE__ or gp_EGV__NINE____EIGHT____FOUR____FIVE____NINE______FOUR____SIX______ONE__ | -
phosphoglycerate mutase | 2-phospho-D-glycerate ⇌ 3-phospho-D-glycerate | cytosol | - | gp_EGV__NINE____NINE____TWO____EIGHT____TWO______FOUR____SIX______ONE__ or gp_EGV__NINE____THREE____FOUR____SEVEN____FOUR______FOUR____SIX______ONE__ or gp_EGW__ZERO____EIGHT____SIX____ONE____NINE______FOUR____SIX______ONE__ or gp_EGV__NINE____EIGHT____FOUR____ZERO____FOUR______FOUR____SIX______ONE__ or gp_EGW__ONE____FOUR____ZERO____FIVE____FOUR______FOUR____SIX______ONE__ | -
phosphoglycerate kinase | 3-phospho-D-glycerate + ATP ⇌ 3-phospho-D-glyceroyl-phosphate + ADP | cytosol | - | gp_EGW__ZERO____THREE____SEVEN____NINE____THREE______FOUR____SIX______ONE__ or gp_EGW__ZERO____ZERO____THREE____ONE____TWO______FOUR____SIX______ONE__ or gp_EGW__ZERO____THREE____SEVEN____NINE____TWO______FOUR____SIX______ONE__ or gp_EGW__ZERO____SEVEN____SIX____NINE____THREE______FOUR____SIX______ONE__ or gp_EGW__ZERO____FIVE____EIGHT____THREE____THREE______FOUR____SIX______ONE__ | -

Subsystem: 1-butanol autotrophic biosynthesis (engineered)